Model Exported from COBRA Toolbox (emilpaulitz/PCM): genome-scale metabolic model of an organism or community that the file does not name
File Nymphaea_colorata.pcm.v1.xml in the GitHub repository emilpaulitz/PCM.

The model has 1220 reactions, 1155 metabolites and 1040 genes. Metabolites by compartment: chloroplast 872, chloroplastMembrane 97, plastoglobuli 96, cytosol 77, outerChloroplastEnvelopeMembrane 12, thylakoidLumen 1.

Subsystems (reactions, genes):
- SLIME pseudo reaction: 210, 0
- transport: 82, 0
- Reactions with no subsystem: 80, 162
- export: 52, 0
- Nucleotide metabolism: 45, 48
- 2-Oxocarboxylic acid metabolism: 44, 64
- fatty acid synthesis: 37, 10
- Purine metabolism: 36, 53
- Carotenoid metabolism: 36, 26
- porphyrin and chlorophyll metabolism: 30, 29
- Pyrimidine metabolism: 29, 70
- galactolipid synthesis, prokaryotic pathway: 26, 2
- Arginine and proline metabolism: 25, 57
- import: 25, 0
- Alanine, aspartate and glutamate metabolism: 23, 47
- Cysteine and methionine metabolism: 23, 33
- Valine, leucine and isoleucine biosynthesis: 22, 21
- exchange: 21, 0
- terpenoid backbone biosynthesis: 20, 31
- lipid remodeling, cold stress: 19, 1
- Aminoacyl-tRNA biosynthesis: 19, 10
- Calvin-Benson cycle: 18, 48
- Glycine, serine and threonine metabolism: 18, 29
- Pyruvate metabolism: 17, 34
- Starch and sucrose metabolism: 16, 33
- Ubiquinone and other terpenoid-quinone biosynthesis: 15, 7
- Glycolysis / Gluconeogenesis: 14, 32
- pseudo reaction: 13, 0
- Phenylalanine, tyrosine and tryptophan biosynthesis: 13, 19
- Pantothenate and CoA biosynthesis: 12, 17
- Valine, leucine and isoleucine degradation: 12, 39
- MetaCyc:gluconeogenesis I: 11, 32
- Riboflavin metabolism: 11, 3
- Nicotinate and nicotinamide metabolism: 11, 41
- MetaCyc:glycolysis I (from glucose 6-phosphate): 11, 30
- Fructose and mannose metabolism: 11, 31
- MetaCyc:Calvin-Benson-Bassham cycle: 11, 32
- Histidine metabolism: 11, 9
- Phylloquinone biosynthesis: 11, 2
- Glyoxylate and dicarboxylate metabolism: 10, 20
- MetaCyc:glycolysis II (from fructose 6-phosphate): 10, 29
- MetaCyc:L-histidine biosynthesis: 10, 7
- Butanoate metabolism: 9, 23
- Pentose phosphate pathway: 9, 10
- Propanoate metabolism: 9, 14
- Galactose metabolism: 9, 10
- MetaCyc:L-arginine biosynthesis II (acetyl cycle): 9, 12
- MetaCyc:methylerythritol phosphate pathway II: 9, 11
- galactolipid synthesis, eukaryotic pathway: 9, 2
- Nitrogen metabolism: 8, 9
- Glutathione metabolism: 8, 13
- MetaCyc:Rubisco shunt: 8, 24
- MetaCyc:glycolysis IV: 8, 26
- Oxidative phosphate pentose cycle: 8, 13
- Strigol biosynthesis: 8, 4
- MetaCyc:L-valine biosynthesis: 7, 10
- Lightreactions: 7, 66
- Water-water cycle: 7, 52
- photorespiration: 7, 18
- MetaCyc:L-lysine biosynthesis VI: 7, 10
- MetaCyc:sucrose biosynthesis I (from photosynthesis): 7, 28
- Shikimate Pathway: 7, 9
- IMP synthesis: 7, 6
- MetaCyc:2-carboxy-1,4-naphthoquinol biosynthesis: 7, 2
- Biosynthesis of various nucleotide sugars: 7, 17
- Lysine biosynthesis: 6, 8
- MetaCyc:NAD de novo biosynthesis I: 6, 7
- MetaCyc:L-tryptophan biosynthesis: 6, 11
- glycerophospholipid metabolism: 6, 10
- MetaCyc:L-leucine biosynthesis: 6, 6
- MetaCyc:methylerythritol phosphate pathway I: 6, 7
- Selenocompound metabolism: 6, 9
- terpenoid backbone biosynthesis, MEP/DOXP pathway: 6, 7
- THF biosynthesis: 6, 7
- MetaCyc:vitamin E biosynthesis (tocopherols): 6, 4
- MetaCyc:1,4-dihydroxy-2-naphthoate biosynthesis II (plants): 6, 1
- C5-Branched dibasic acid metabolism: 5, 6
- MetaCyc:flavin biosynthesis I (bacteria and plants): 5, 1
- Inositol phosphate metabolism: 5, 3
- MetaCyc:chorismate biosynthesis from 3-dehydroquinate: 5, 3
- MetaCyc:sucrose biosynthesis II: 5, 14
- ABA precursors: 5, 3
- MetaCyc:D-galactose degradation I (Leloir pathway): 5, 7
- starch synthesis: 5, 15
- starch degradation: 5, 3
- MetaCyc:tetrahydrofolate biosynthesis II: 5, 11
- Tyrosine metabolism: 5, 15
- MetaCyc:adenosine nucleotides degradation I: 5, 9
- MetaCyc:NAD salvage (plants): 5, 36
- MetaCyc:L-citrulline biosynthesis: 4, 7
- MetaCyc:guanosine ribonucleotides de novo biosynthesis: 4, 5
- MetaCyc:TCA cycle II (plants and fungi): 4, 13
- MetaCyc:TCA cycle variation V (plant): 4, 13
- MetaCyc:pentose phosphate pathway (oxidative branch) I: 4, 6
- MetaCyc:gamma-glutamyl cycle (plant pathway): 4, 5
- MetaCyc:5-aminoimidazole ribonucleotide biosynthesis I: 4, 5
- MetaCyc:L-arginine biosynthesis I (via L-ornithine): 4, 4
- MetaCyc:urea cycle: 4, 5
- Glucosinolate biosynthesis: 4, 6
- MetaCyc:L-leucine degradation I: 4, 15
- MetaCyc:inosine-5'-phosphate biosynthesis II: 4, 3
- MetaCyc:UMP biosynthesis I: 4, 8
- MetaCyc:L-isoleucine degradation I: 4, 12
- MetaCyc:tetrapyrrole biosynthesis I (from glutamate): 4, 4
- MetaCyc:L-ornithine biosynthesis I: 4, 5
- MetaCyc:UDP-N-acetyl-D-glucosamine biosynthesis II: 4, 7
- MetaCyc:starch biosynthesis: 4, 14
- MetaCyc:sucrose degradation II (sucrose synthase): 4, 7
- MetaCyc:3,8-divinyl-chlorophyllide a biosynthesis I (aerobic, light-dependent): 4, 5
- MetaCyc:heme b biosynthesis I (aerobic): 4, 4
- MetaCyc:dTDP-beta-L-rhamnose biosynthesis: 4, 7
- MetaCyc:NAD(P)/NADPH interconversion: 4, 7
- MetaCyc:stachyose degradation: 4, 7
- glycerolipid metabolism: 4, 4
- cytokinin biosynthesis: 4, 0
- MetaCyc:S-methyl-5-thio-alpha-D-ribose 1-phosphate degradation I: 4, 6
- Plastoquinone biosynthesis: 4, 6
- Tryptophan metabolism: 4, 33
- MetaCyc:pyrimidine deoxyribonucleotides de novo biosynthesis I: 4, 3
- MetaCyc:pyrimidine deoxyribonucleotides de novo biosynthesis II: 4, 3
- Porphyrin metabolism: 4, 6
- Thiamine metabolism: 4, 5
- MetaCyc:NAD salvage pathway V (PNC V cycle): 4, 35
- Ascorbate and aldarate metabolism: 4, 17
- MetaCyc:Inorganic Nitrogen Assimilation: 3, 9
- MetaCyc:nitrogen remobilization from senescing leaves: 3, 10
- MetaCyc:adenosine ribonucleotides de novo biosynthesis: 3, 3
- MetaCyc:pyrimidine ribonucleotides interconversion: 3, 3
- MetaCyc:glyoxylate cycle: 3, 11
- MetaCyc:L-serine biosynthesis I: 3, 7
- MetaCyc:L-phenylalanine degradation III: 3, 13
- MetaCyc:L-tyrosine biosynthesis II: 3, 3
- MetaCyc:pentose phosphate pathway (non-oxidative branch) I: 3, 8
- MetaCyc:purine deoxyribonucleosides salvage: 3, 4
- MetaCyc:L-valine degradation I: 3, 25
- MetaCyc:photorespiration I: 3, 8
- MetaCyc:photorespiration III: 3, 8
- MetaCyc:ornithine-citrulline shuttle: 3, 7
- MetaCyc:L-phenylalanine biosynthesis II: 3, 1
- MetaCyc:L-isoleucine biosynthesis I (from threonine): 3, 8
- MetaCyc:glucose and glucose-1-phosphate degradation: 3, 4
- MetaCyc:assimilatory sulfate reduction II: 3, 4
- sulfur assimilation: 3, 4
- MetaCyc:D-galactose detoxification: 3, 7
- lysine synthesis: 3, 3
- diacylglycerol synthesis, chloroplast: 3, 0
- phosphatidylglycerol synthesis, chloroplast: 3, 2
- sulfolipid synthesis, prokaryotic pathway: 3, 2
- Exchange and demand reactions: 3, 0
- MetaCyc:pyrimidine ribonucleosides salvage I: 3, 4
- MetaCyc:L-tyrosine degradation I: 3, 14
- Vitamin B6 metabolism: 3, 5
- MetaCyc:phytyl diphosphate biosynthesis: 3, 3
- MetaCyc:phylloquinol biosynthesis: 3, 2
- Phosphonate and phosphinate metabolism: 3, 7
- MetaCyc:uracil degradation I (reductive): 3, 2
- Chlorocyclohexane and chlorobenzene degradation: 3, 3
- Biotin metabolism: 3, 2
- MetaCyc:allantoin degradation to ureidoglycolate II (ammonia producing): 3, 5
- Cyanoamino acid metabolism: 3, 10
- MetaCyc:L-glutamate degradation IV: 3, 12
- MetaCyc:5-deoxystrigol biosynthesis: 3, 3
- MetaCyc:ammonia assimilation cycle II: 2, 9
- MetaCyc:glutamate-glutamine shuttle: 2, 9
- MetaCyc:ammonia assimilation cycle I: 2, 6
- MetaCyc:glutathione-peroxide redox reactions: 2, 3
- MetaCyc:ethanol degradation II: 2, 4
- MetaCyc:L-alanine degradation II (to D-lactate): 2, 6
- MetaCyc:reactive oxygen species degradation: 2, 5
- MetaCyc:malate-oxaloacetate shuttle II: 2, 7
- MetaCyc:L-homoserine biosynthesis: 2, 6
- MetaCyc:CMP phosphorylation: 2, 3
- MetaCyc:glutathione biosynthesis: 2, 2
- Sulfur metabolism: 2, 3
- MetaCyc:beta-alanine biosynthesis II: 2, 3
- MetaCyc:mevalonate pathway I (eukaryotes and bacteria): 2, 4
- MetaCyc:L-citrulline degradation: 2, 3
- MetaCyc:L-threonine biosynthesis: 2, 2
- MetaCyc:3-dehydroquinate biosynthesis I: 2, 6
- MetaCyc:GDP-mannose biosynthesis: 2, 3
- MetaCyc:sucrose degradation III (sucrose invertase): 2, 3
- MetaCyc:L-Ndelta-acetylornithine biosynthesis: 2, 1
- MetaCyc:L-arginine degradation VI (arginase 2 pathway): 2, 1
- MetaCyc:L-proline biosynthesis III (from L-ornithine): 2, 1
- MetaCyc:seleno-amino acid biosynthesis (plants): 2, 4
- MetaCyc:beta-carotene biosynthesis: 2, 0
- MetaCyc:L-methionine biosynthesis II: 2, 2
- MetaCyc:S-adenosyl-L-methionine salvage II: 2, 3
- MetaCyc:violaxanthin, antheraxanthin and zeaxanthin interconversion: 2, 1
- MetaCyc:neoxanthin biosynthesis: 2, 2
- MetaCyc:zeaxanthin biosynthesis: 2, 2
- MetaCyc:GDP-alpha-D-glucose biosynthesis: 2, 4
- MetaCyc:UDP-alpha-D-glucose biosynthesis: 2, 4
- MetaCyc:cyanate degradation: 2, 2
- MetaCyc:assimilatory sulfate reduction IV: 2, 3
- THF recycling: 2, 2
- NAD synthesis: 2, 1
- pyruvate decarboxylation: 2, 7
- lysophosphatidic acid synthesis, chloroplast: 2, 1
- phosphatidic acid synthesis, chloroplast: 2, 0
- MetaCyc:jasmonic acid biosynthesis: 2, 5
- MetaCyc:trans, trans-farnesyl diphosphate biosynthesis: 2, 0
- MetaCyc:alpha-carotene biosynthesis: 2, 1
- MetaCyc:4-aminobenzoate biosynthesis I: 2, 7
- MetaCyc:nitric oxide biosynthesis I (plants): 2, 1
- MetaCyc:gamma-glutamyl cycle: 2, 3
- MetaCyc:pyrimidine salvage pathway: 2, 3
- MetaCyc:methylglyoxal degradation I: 2, 3
- MetaCyc:methylglyoxal degradation VIII: 2, 3
- MetaCyc:pyrimidine deoxyribonucleotide phosphorylation: 2, 3
- alpha-Linolenic acid metabolism: 2, 3
- Salicylic acid biosynthesis: 2, 0
- MetaCyc:UTP and CTP dephosphorylation I: 2, 1
- MetaCyc:phosphopantothenate biosynthesis I: 2, 3
- Degradation of aromatic compounds: 2, 2
- Styrene degradation: 2, 37
- MetaCyc:mannitol biosynthesis: 2, 4
- Steroid biosynthesis: 2, 14
- MetaCyc:coenzyme A biosynthesis II (eukaryotic): 2, 2
- MetaCyc:pseudouridine degradation: 2, 9
- MetaCyc:allantoin degradation to glyoxylate II: 2, 3
- MetaCyc:biotin biosynthesis from 8-amino-7-oxononanoate I: 2, 2
- Polyketide sugar unit biosynthesis: 2, 3
- MetaCyc:6-hydroxymethyl-dihydropterin diphosphate biosynthesis I: 2, 4
- Phenylpropanoid biosynthesis: 2, 8
- MetaCyc:allantoin degradation to ureidoglycolate I (urea producing): 2, 2
- MetaCyc:4-aminobutanoate degradation I: 2, 5
- MetaCyc:ketogenesis: 2, 7
- MetaCyc:S-methyl-5'-thioadenosine degradation I: 2, 4
- MetaCyc:cyanide detoxification I: 2, 6
- Pentose and glucuronate interconversions: 2, 5
- Sphingolipid metabolism: 2, 5
- MetaCyc:L-glutamate biosynthesis V: 1, 4
- MetaCyc:L-glutamate biosynthesis IV: 1, 1
- MetaCyc:UTP and CTP de novo biosynthesis: 1, 3
- MetaCyc:glycine degradation: 1, 1
- MetaCyc:L-glutamine degradation I: 1, 6
- MetaCyc:L-alanine biosynthesis II: 1, 5
- MetaCyc:L-alanine degradation III: 1, 5
- MetaCyc:superoxide radicals degradation: 1, 3
- MetaCyc:malate-oxaloacetate shuttle I: 1, 5
- MetaCyc:L-aspartate biosynthesis: 1, 3
- MetaCyc:L-aspartate degradation I: 1, 3
- MetaCyc:glycerol-3-phosphate shuttle: 1, 1
- MetaCyc:L-cysteine biosynthesis I: 1, 3
- MetaCyc:adenosine deoxyribonucleotides de novo biosynthesis I: 1, 3
- MetaCyc:photosynthesis light reactions I (plastocyanin): 1, 2
- Fatty acid metabolism: 1, 0
- MetaCyc:gallate biosynthesis: 1, 0
- MetaCyc:L-proline biosynthesis I (from L-glutamate): 1, 0
- MetaCyc:L-proline degradation I: 1, 0
- MetaCyc:abscisic acid biosynthesis: 1, 1
- Lysine degradation: 1, 4
- MetaCyc:ascorbate glutathione cycle: 1, 5
- MetaCyc:CO2 fixation into oxaloacetate (anaplerotic): 1, 1
- MetaCyc:sulfate activation for sulfonation: 1, 2
- UMP synthesis: 1, 2
- MetaCyc:L-glutamine biosynthesis I: 1, 5
- glutamine synthesis: 1, 5
- MetaCyc:NADP biosynthesis: 1, 1
- NADP synthesis: 1, 1
- pyrophosphate recycling: 1, 0
- PRPP synthesis: 1, 4
- MetaCyc:UDP-alpha-D-galactose biosynthesis: 1, 1
- UDP-galactose synthesis: 1, 1
- CDP-diacylglycerol synthesis, chloroplast: 1, 0
- phosphatidylglycerophosphate synthesis, chloroplast: 1, 0
- sulfolipid synthesis, eukaryotic pathway: 1, 1
- MetaCyc:sulfoquinovosyl diacylglycerol biosynthesis: 1, 0
- lipid remodeling, heat shock stress: 1, 0
- oxylipin metabolism: 1, 3
- MetaCyc:geranyl diphosphate biosynthesis: 1, 0
- MetaCyc:polyisoprenoid biosynthesis: 1, 0
- MetaCyc:geranylgeranyl diphosphate biosynthesis: 1, 0
- MetaCyc:plaunotol biosynthesis: 1, 0
- Redox cofactors: 1, 0
- MetaCyc:lutein biosynthesis: 1, 0
- MetaCyc:L-asparagine biosynthesis I: 1, 0
- MetaCyc:trans-zeatin biosynthesis: 1, 0
- MetaCyc:adenine and adenosine salvage II: 1, 1
- MetaCyc:3-(4-hydroxyphenyl)pyruvate biosynthesis: 1, 4
- MetaCyc:acetaldehyde biosynthesis I: 1, 1
- MetaCyc:pyruvate fermentation to ethanol II: 1, 1
- MetaCyc:glutathione degradation: 1, 1
- MetaCyc:phytate degradation I: 1, 1
- MetaCyc:D-myo-inositol (1,4,5)-trisphosphate degradation: 1, 1
- MetaCyc:myo-inositol biosynthesis: 1, 1
- MetaCyc:guanosine deoxyribonucleotides de novo biosynthesis I: 1, 3
- MetaCyc:lysine degradation II: 1, 4
- MetaCyc:lysine degradation III: 1, 4
- MetaCyc:detoxification of reactive carbonyls in chloroplasts: 1, 1
- MetaCyc:methylglyoxal degradation III: 1, 1
- MetaCyc:selenate reduction: 1, 2
- MetaCyc:D-sorbitol degradation I: 1, 2
- MetaCyc:nonaprenyl diphosphate biosynthesis I: 1, 3
- MetaCyc:trans-lycopene biosynthesis II (oxygenic phototrophs and green sulfur bacteria): 1, 1
- MetaCyc:traumatin and (Z)-3-hexen-1-yl acetate biosynthesis: 1, 1
- Retinol metabolism: 1, 1
- MetaCyc:salicylate biosynthesis I: 1, 0
- MetaCyc:salicylate biosynthesis II: 1, 0
- MetaCyc:pyrimidine nucleobases salvage I: 1, 1
- MetaCyc:4-amino-2-methyl-5-diphosphomethylpyrimidine biosynthesis I: 1, 4
- MetaCyc:L-glutamate degradation I: 1, 1
- MetaCyc:vitamin E biosynthesis (tocotrienols): 1, 1
- Diterpenoid biosynthesis: 1, 1
- MetaCyc:ent-kaurene biosynthesis I: 1, 1
- Metabolism of xenobiotics by cytochrome P450: 1, 17
- MetaCyc:L-arginine degradation I (arginase pathway): 1, 1
- MetaCyc:L-ornithine biosynthesis II: 1, 1
- MetaCyc:guanosine nucleotides degradation I: 1, 1
- MetaCyc:guanosine nucleotides degradation II: 1, 1
- MetaCyc:eumelanin biosynthesis: 1, 1
- Isoquinoline alkaloid biosynthesis: 1, 1
- MetaCyc:salidroside biosynthesis: 1, 1
- MetaCyc:hexaprenyl diphosphate biosynthesis: 1, 3
- MetaCyc:homocysteine and cysteine interconversion: 1, 3
- MetaCyc:heptaprenyl diphosphate biosynthesis: 1, 3
- Pinene, camphor and geraniol degradation: 1, 1
- MetaCyc:plastoquinol-9 biosynthesis I: 1, 1
- Sesquiterpenoid and triterpenoid biosynthesis: 1, 1
- Flavonoid biosynthesis: 1, 5
- MetaCyc:octaprenyl diphosphate biosynthesis: 1, 13
- MetaCyc:L-arginine degradation X (arginine monooxygenase pathway): 1, 28
- MetaCyc:indole-3-acetate biosynthesis II: 1, 28
- MetaCyc:pyrimidine deoxyribonucleotides dephosphorylation: 1, 0
- MetaCyc:1D-myo-inositol hexakisphosphate biosynthesis III (Spirodela polyrrhiza): 1, 0
- MetaCyc:UDP-beta-L-arabinose biosynthesis I (from UDP-alpha-D-xylose): 1, 4
- MetaCyc:tetrahydrofolate biosynthesis I: 1, 0
- MetaCyc:UDP-alpha-D-galacturonate biosynthesis I (from UDP-D-glucuronate): 1, 9
- MetaCyc:phosphatidylethanolamine biosynthesis II: 1, 5
- MetaCyc:pyrimidine ribonucleosides salvage II: 1, 2
- MetaCyc:UDP-alpha-D-xylose biosynthesis: 1, 9
- MetaCyc:urea degradation II: 1, 1
- MetaCyc:GDP-L-fucose biosynthesis II (from L-fucose): 1, 2
- Aminobenzoate degradation: 1, 0
- MetaCyc:VTC2 cycle: 1, 3
- MetaCyc:UDP-alpha-D-galacturonate biosynthesis II (from D-galacturonate): 1, 2
- Steroid hormone biosynthesis: 1, 16
- Anthocyanin biosynthesis: 1, 22
- MetaCyc:anthocyanidin modification (Arabidopsis): 1, 22
- MetaCyc:GDP-L-fucose biosynthesis I (from GDP-D-mannose): 1, 2
- MetaCyc:L-asparagine degradation I: 1, 8
- MetaCyc:guanine and guanosine salvage III: 1, 0
- MetaCyc:4-aminobutanoate degradation IV: 1, 3
- MetaCyc:pyruvate fermentation to (S)-lactate: 1, 2
- MetaCyc:pyrimidine deoxyribonucleosides salvage: 1, 2
- MetaCyc:heme a biosynthesis: 1, 1
- Lipopolysaccharide biosynthesis: 1, 2
- MetaCyc:fructose 2,6-bisphosphate biosynthesis: 1, 4
- MetaCyc:cyanide degradation: 1, 2
- MetaCyc:cinnamate esters biosynthesis: 1, 19
- MetaCyc:D-mannose degradation I: 1, 2
- MetaCyc:mannitol degradation II: 1, 2
- MetaCyc:coniferin metabolism: 1, 0
- MetaCyc:glycerol degradation I: 1, 2
- MetaCyc:UDP-beta-L-rhamnose biosynthesis: 1, 3
- MetaCyc:L-serine biosynthesis II: 1, 2
- MetaCyc:UDP-alpha-D-glucuronate biosynthesis (from myo-inositol): 1, 1
- MetaCyc:trehalose biosynthesis I: 1, 13
- MetaCyc:glycine biosynthesis: 1, 2
- MetaCyc:UDP-alpha-D-glucuronate biosynthesis (from UDP-glucose): 1, 4
- MetaCyc:L-methionine degradation I (to L-homocysteine): 1, 2
- MetaCyc:sphingolipid biosynthesis (plants): 1, 3

Biomass reaction BiomassRxn (biomass): 5 H2O, water + 10 Adenosine 5-triphosphate + Nicotinamide adenine dinucleotide + 6 Nicotinamide adenine dinucleotide phosphate - reduced + 2.5 O2, oxygen + Glucose + 5 H+, proton + Pigments + Proteins + Lipid + Starch, X+5 glucose units + Secondary metabolites and precursors prod. in chloroplast => 5 Nicotinamide adenine dinucleotide phosphate + 10 Adenosine 5-diphosphate + 10 Orthophosphate

Biomass reaction PigmentPool (biomass): 0.1305 beta-Carotene + [PR010401] Chlorophyll_a + 0.3212 [PR010401] Chlorophyll_b + 0.0112 Zeaxanthin + 0.0112 Antheraxanthin + 0.1497 Lutein + 0.0596 neoxanthin + 0.0112 Violaxanthin => Pigments